Heme synthesis in Enterococcus faecalis T2
Subsystem of AGORA2 Enterococcus faecalis T2, a genome-scale metabolic model of Enterococcus faecalis T2, version 2.01. It holds 7 reactions and 1 gene.

1. Ferrochelatase, Cytosol
   Fe2+ + Protoporphyrin => 2 proton + Protoheme  (cytosol)

2. glutamate-1-semialdehyde aminotransferase, EC 5.4.3.8
   L-Glutamate 1-semialdehyde <=> 5-Amino-4-oxopentanoate  (cytosol)

3. Porphobilinogen Synthase, EC 4.2.1.24
   2 5-Amino-4-oxopentanoate => 2 Water + proton + Porphobilinogen  (cytosol)

4. Hydroxymethylbilane Synthase, EC 2.5.1.61, 4.3.1.8
   Water + 4 Porphobilinogen => Hydroxymethylbilane + 4 Ammonium  (cytosol)

5. Uroporphyrinogen-Iii Synthase, EC 4.2.1.75
   Hydroxymethylbilane => Water + Uroporphyrinogen III  (cytosol)

6. Uroporphyrinogen Decarboxylase (Uroporphyrinogen Iii), EC 4.1.1.37
   4 proton + Uroporphyrinogen III => 4 Carbon dioxide + Coproporphyrinogen III  (cytosol)

7. Coproporphyrinogen Oxidase (O2 Required), EC 1.3.3.3
   Coproporphyrinogen III + 2 proton + O2 => 2 Carbon dioxide + 2 Water + Protoporphyrinogen IX  (cytosol)
   Genes: EFBG_RS21520